Biosynthesis of nucleotide sugars - Tardiphaga alba
KEGG pathway talz01250
Organism: Tardiphaga alba (Prokaryotes > Bacteria > Alphaproteobacteria > Tardiphaga)
Derived from the reference map by orthology, which does not show that the pathway is active here.
Class: Pathway map

UDP-MurNAc biosynthesis, Fru-6P => UDP-MurNAc (module M00995, complete in this genome):
1. D-Fructose 6-phosphate => D-Glucosamine 6-phosphate. L-Glutamine + D-Fructose 6-phosphate <=> L-Glutamate + D-Glucosamine 6-phosphate (R00768, EC 2.6.1.16). Catalysed by glutamine---fructose-6-phosphate transaminase (isomerizing): glmS (RPMA_15435).
2. D-Glucosamine 6-phosphate => alpha-D-Glucosamine 1-phosphate. alpha-D-Glucosamine 1-phosphate <=> D-Glucosamine 6-phosphate (R02060, EC 5.4.2.10). Catalysed by phosphoglucosamine mutase: RPMA_21775.
3. alpha-D-Glucosamine 1-phosphate => N-Acetyl-alpha-D-glucosamine 1-phosphate. Acetyl-CoA + alpha-D-Glucosamine 1-phosphate <=> CoA + N-Acetyl-alpha-D-glucosamine 1-phosphate (R05332, EC 2.3.1.157). Catalysed by bifunctional UDP-N-acetylglucosamine pyrophosphorylase / glucosamine-1-phosphate N-acetyltransferase: glmU (RPMA_15445).
4. N-Acetyl-alpha-D-glucosamine 1-phosphate => UDP-N-acetyl-alpha-D-glucosamine. UTP + N-Acetyl-alpha-D-glucosamine 1-phosphate <=> Diphosphate + UDP-N-acetyl-alpha-D-glucosamine (R00416, EC 2.7.7.23). Catalysed by bifunctional UDP-N-acetylglucosamine pyrophosphorylase / glucosamine-1-phosphate N-acetyltransferase: glmU.
5. UDP-N-acetyl-alpha-D-glucosamine => UDP-N-acetyl-3-(1-carboxyvinyl)-D-glucosamine. Phosphoenolpyruvate + UDP-N-acetyl-alpha-D-glucosamine <=> UDP-N-acetyl-3-(1-carboxyvinyl)-D-glucosamine + Orthophosphate (R00660, EC 2.5.1.7). Catalysed by UDP-N-acetylglucosamine 1-carboxyvinyltransferase: murA (RPMA_03410).
6. UDP-N-acetyl-3-(1-carboxyvinyl)-D-glucosamine => UDP-N-acetylmuramate. UDP-N-acetylmuramate + NAD+ <=> UDP-N-acetyl-3-(1-carboxyvinyl)-D-glucosamine + NADH + H+ (R03191, EC 1.3.1.98). Catalysed by UDP-N-acetylmuramate dehydrogenase: murB (RPMA_09165). Alternatively: UDP-N-acetylmuramate + NADP+ <=> UDP-N-acetyl-3-(1-carboxyvinyl)-D-glucosamine + NADPH + H+ (R03192, EC 1.3.1.98). Catalysed by UDP-N-acetylmuramate dehydrogenase: murB.

GDP-Man biosynthesis, Fru-6P => GDP-Man (module M01000, complete in this genome):
1. D-Fructose 6-phosphate <=> D-Mannose 6-phosphate. D-Mannose 6-phosphate <=> D-Fructose 6-phosphate (R00772, EC 5.3.1.8). Catalysed by mannose-1-phosphate guanylyltransferase / mannose-6-phosphate isomerase: RPMA_10235.
2. D-Mannose 6-phosphate <=> D-Mannose 1-phosphate (R01818, EC 5.4.2.8). Catalysed by phosphomannomutase / phosphoglucomutase: RPMA_04630.
3. D-Mannose 1-phosphate => GDP-mannose. GTP + D-Mannose 1-phosphate <=> Diphosphate + GDP-mannose (R00885, EC 2.7.7.13). Catalysed by mannose-1-phosphate guanylyltransferase / mannose-6-phosphate isomerase: RPMA_10235.

UDP-GlcA/GalA biosynthesis, UDP-Glc => UDP-GlcA => UDP-GalA (module M00999, complete in this genome):
1. UDP-glucose => UDP-glucuronate. UDP-glucose + H2O + 2 NAD+ <=> UDP-glucuronate + 2 NADH + 2 H+ (R00286, EC 1.1.1.22). Catalysed by UDPglucose 6-dehydrogenase: RPMA_10155, RPMA_21250.
2. UDP-glucuronate <=> UDP-D-galacturonate (R01385, EC 5.1.3.6). Catalysed by UDP-glucuronate 4-epimerase: RPMA_10010, RPMA_10230.

UDP-ManNAc3NAcA biosynthesis, UDP-GlcNAc => UDP-ManNAc3NAcA (module M01035, partly present):
1. UDP-N-acetyl-alpha-D-glucosamine => UDP-N-acetyl-2-amino-2-deoxy-D-glucuronate. UDP-N-acetyl-alpha-D-glucosamine + 2 NAD+ + H2O <=> UDP-N-acetyl-2-amino-2-deoxy-D-glucuronate + 2 NADH + 2 H+ (R00421, EC 1.1.1.136). Catalysed by UDP-N-acetyl-D-glucosamine/UDP-N-acetyl-D-galactosamine dehydrogenase: RPMA_10005.
2. UDP-N-acetyl-2-amino-2-deoxy-D-glucuronate => UDP-2-acetamido-2-deoxy-alpha-D-ribo-hex-3-uluronate. UDP-N-acetyl-2-amino-2-deoxy-D-glucuronate + NAD+ <=> UDP-2-acetamido-2-deoxy-alpha-D-ribo-hex-3-uluronate + NADH + H+ (R10140, EC 1.1.1.335). Catalysed by UDP-N-acetyl-2-amino-2-deoxyglucuronate dehydrogenase: RPMA_09995.
3. UDP-2-acetamido-2-deoxy-alpha-D-ribo-hex-3-uluronate => UDP-2-acetamido-3-amino-2,3-dideoxy-alpha-D-glucuronate. UDP-2-acetamido-2-deoxy-alpha-D-ribo-hex-3-uluronate + L-Glutamate <=> UDP-2-acetamido-3-amino-2,3-dideoxy-alpha-D-glucuronate + 2-Oxoglutarate (R10141, EC 2.6.1.98). Catalysed by UDP-2-acetamido-2-deoxy-ribo-hexuluronate aminotransferase: RPMA_10290.
4. UDP-2-acetamido-3-amino-2,3-dideoxy-alpha-D-glucuronate => UDP-2,3-diacetamido-2,3-dideoxy-alpha-D-glucuronate. Acetyl-CoA + UDP-2-acetamido-3-amino-2,3-dideoxy-alpha-D-glucuronate <=> CoA + UDP-2,3-diacetamido-2,3-dideoxy-alpha-D-glucuronate (R10100, EC 2.3.1.201). Catalysed by UDP-2-acetamido-3-amino-2,3-dideoxy-glucuronate N-acetyltransferase: RPMA_10000.
5. UDP-2,3-diacetamido-2,3-dideoxy-alpha-D-glucuronate => UDP-2,3-diacetamido-2,3-dideoxy-alpha-D-mannuronate. Reaction R09600. No gene is listed for this step.

UDP-MurNAc biosynthesis, anhMurNAc => UDP-MurNAc (module M00996, partly present):
1. 1,6-Anhydro-N-acetyl-beta-muramate => N-Acetylmuramic acid 6-phosphate. ATP + 1,6-Anhydro-N-acetyl-beta-muramate + H2O <=> ADP + N-Acetylmuramic acid 6-phosphate (R12755, EC 2.7.1.170). Catalysed by anhydro-N-acetylmuramic acid kinase: RPMA_14135.
2. N-Acetylmuramic acid 6-phosphate => N-Acetylmuramate. Reaction R11785. No gene is listed for this step.
3. N-Acetylmuramate => N-Acetylmuramic acid alpha-1-phosphate. N-Acetylmuramate + ATP <=> N-Acetylmuramic acid alpha-1-phosphate + ADP (R11024, EC 2.7.1.221). Catalysed by N-acetylmuramate 1-kinase: tsaE (RPMA_01605).
4. N-Acetylmuramic acid alpha-1-phosphate => UDP-N-acetylmuramate. N-Acetylmuramic acid alpha-1-phosphate + UTP <=> UDP-N-acetylmuramate + Diphosphate (R11025, EC 2.7.7.99). Catalysed by N-acetyl-alpha-D-muramate 1-phosphate uridylyltransferase: RPMA_01595.

CMP-KDO biosynthesis, ribulose-5P => CMP-KDO (module M00063, partly present):
1. D-Ribulose 5-phosphate => D-Arabinose 5-phosphate. D-Arabinose 5-phosphate <=> D-Ribulose 5-phosphate (R01530, EC 5.3.1.13). Catalysed by arabinose-5-phosphate isomerase: RPMA_24850.
2. D-Arabinose 5-phosphate => 3-Deoxy-D-manno-octulosonate 8-phosphate. 3-Deoxy-D-manno-octulosonate 8-phosphate + Orthophosphate <=> Phosphoenolpyruvate + D-Arabinose 5-phosphate + H2O (R03254, EC 2.5.1.55). Catalysed by 2-dehydro-3-deoxyphosphooctonate aldolase (KDO 8-P synthase): RPMA_15960.
3. 3-Deoxy-D-manno-octulosonate 8-phosphate => 3-Deoxy-D-manno-octulosonate. Reaction R03350. No gene is listed for this step.
4. 3-Deoxy-D-manno-octulosonate => CMP-3-deoxy-D-manno-octulosonate. Reaction R03351. No gene is listed for this step.

UDP-Glc biosynthesis, Glc => UDP-Glc (module M00549, partly present):
1. alpha-D-Glucose => alpha-D-Glucose 6-phosphate. Reaction R01786 or R02189. No gene is listed for this step.
2. alpha-D-Glucose 6-phosphate => D-Glucose 1-phosphate. D-Glucose 1-phosphate <=> alpha-D-Glucose 6-phosphate (R00959, EC 5.4.2.2). Catalysed by phosphoglucomutase: RPMA_06820; phosphomannomutase / phosphoglucomutase: RPMA_04630.
3. D-Glucose 1-phosphate => UDP-glucose. UTP + D-Glucose 1-phosphate <=> Diphosphate + UDP-glucose (R00289, EC 2.7.7.9). Catalysed by UTP--glucose-1-phosphate uridylyltransferase: galU (RPMA_24830).

Further reactions:
  UDP-N-acetyl-alpha-D-glucosamine => UDP-2-acetamido-2,6-dideoxy-beta-L-arabino-hexos-4-ulose. UDP-N-acetyl-alpha-D-glucosamine <=> UDP-2-acetamido-2,6-dideoxy-beta-L-arabino-hexos-4-ulose + H2O (R09697, EC 4.2.1.115). Catalysed by UDP-N-acetylglucosamine 4,6-dehydratase: pseB (RPMA_09885).
  D-glycero-beta-D-manno-Heptose 1,7-bisphosphate => D-glycero-beta-D-manno-Heptose 1-phosphate. D-glycero-beta-D-manno-Heptose 1,7-bisphosphate + H2O <=> D-glycero-beta-D-manno-Heptose 1-phosphate + Orthophosphate (R05647, EC 3.1.3.82). Catalysed by D-glycero-D-manno-heptose 1,7-bisphosphate phosphatase: RPMA_10200.
  ADP-D-glycero-beta-D-manno-heptose <=> ADP-L-glycero-beta-D-manno-heptose (R05176, EC 5.1.3.20). Catalysed by ADP-L-glycero-D-manno-heptose 6-epimerase: rfaD (RPMA_10210).
  D-glycero-alpha-D-manno-Heptose 1,7-bisphosphate => D-glycero-alpha-D-manno-Heptose 1-phosphate. D-glycero-alpha-D-manno-Heptose 1,7-bisphosphate + H2O <=> D-glycero-alpha-D-manno-Heptose 1-phosphate + Orthophosphate (R09771, EC 3.1.3.83). Catalysed by D-glycero-D-manno-heptose 1,7-bisphosphate phosphatase: RPMA_10200.
  UDP-N-acetyl-D-galactosamine => UDP-N-acetyl-D-galactosaminuronic acid. UDP-N-acetyl-D-galactosamine + 2 NAD+ + H2O <=> UDP-N-acetyl-D-galactosaminuronic acid + 2 NADH + 2 H+ (R06894, EC 1.1.1.-). Catalysed by UDP-N-acetyl-D-glucosamine/UDP-N-acetyl-D-galactosamine dehydrogenase: RPMA_10005.
  UDP-glucose <=> UDP-alpha-D-galactose (R00291, EC 5.1.3.2). Catalysed by UDP-glucose 4-epimerase: galE (RPMA_03875), RPMA_05590, galE (RPMA_10190).
  alpha-D-Glucose 6-phosphate <=> D-Fructose 6-phosphate (R13199, EC 5.3.1.9). Catalysed by transaldolase / glucose-6-phosphate isomerase: RPMA_08565.
  N-Acetyl-D-glucosamine => N-Acetyl-alpha-D-glucosamine 1-phosphate. N-Acetyl-D-glucosamine + ATP <=> N-Acetyl-alpha-D-glucosamine 1-phosphate + ADP (R08968, EC 2.7.1.162, 2.7.1.-). Catalysed by N-acetylmuramate 1-kinase: tsaE.

Modules complete in this genome:
  UDP-GlcNAc biosynthesis, prokaryotes, Fru-6P => UDP-GlcNAc (M00909)
  UDP-MurNAc biosynthesis, Fru-6P => UDP-MurNAc (M00995)
  UDP-GlcA/GalA biosynthesis, UDP-Glc => UDP-GlcA => UDP-GalA (M00999)
  GDP-Man biosynthesis, Fru-6P => GDP-Man (M01000)
